AGORA2 Escherichia coli O08: Purine synthesis
Organism: Escherichia coli O08
13 reactions and 13 genes.

reaction | equation | compartment | EC | gene rule | PMID
ADSL1r: adenylsuccinate lyase | N6-(1,2-Dicarboxyethyl)-AMP ⇌ AMP + Fumarate | cytosol | 4.3.2.2 | (C202_RS18705 or WP_000423729.1) or (WP_000423729.1 or C202_RS18705) | -
ADSL2r: adenylosuccinate lyase | (S)-2-[5-Amino-1-(5-phospho-D-ribosyl)imidazole-4-carboxamido]succinate ⇌ 5-Amino-1-(5-Phospho-D-ribosyl)imidazole-4-carboxamide + Fumarate | cytosol | 4.3.2.2 | (C202_RS18705 or WP_000423729.1) or (WP_000423729.1 or C202_RS18705) | -
AICART: Phosphoribosylaminoimidazolecarboxamide Formyltransferase | 10-Formyltetrahydrofolate + 5-Amino-1-(5-Phospho-D-ribosyl)imidazole-4-carboxamide ⇌ 5-Formamido-1-(5-phospho-D-ribosyl)imidazole-4-carboxamide + 5,6,7,8-Tetrahydrofolate | cytosol | 2.1.2.3 | 1227814.3.4014_12.peg | -
IMPC: IMP Cyclohydrolase | H2O + IMP ⇌ 5-Formamido-1-(5-phospho-D-ribosyl)imidazole-4-carboxamide | cytosol | 2.1.2.3, 3.5.4.10 | 1227814.3.4014_12.peg | -
GLUPRT: Glutamine Phosphoribosyldiphosphate Amidotransferase | L-glutamine + H2O + 5-Phospho-alpha-D-ribose 1-diphosphate → L-glutamate + Diphosphate + 5-Phospho-beta-D-ribosylamine | cytosol | 2.4.2.14 | 1227814.3.2290.peg | -
PRAGS: phosphoribosylglycinamide synthetase | ATP + Glycine + 5-Phospho-beta-D-ribosylamine → ADP + N1-(5-Phospho-D-ribosyl)glycinamide + H+ + phosphate | cytosol | 6.3.4.13 | 1227814.3.4013.peg | -
GARFTi: phosphoribosylglycinamide formyltransferase, irreversible | 10-Formyltetrahydrofolate + N1-(5-Phospho-D-ribosyl)glycinamide → N2-Formyl-N1-(5-phospho-D-ribosyl)glycinamide + H+ + 5,6,7,8-Tetrahydrofolate | cytosol | 2.1.2.2 | 1227814.3.1814_4.peg or 1227814.3.2465_3.peg | -
PRFGS: Phosphoribosylformylglycinamidine Synthase | ATP + N2-Formyl-N1-(5-phospho-D-ribosyl)glycinamide + L-glutamine + H2O → ADP + 2-(Formamido)-N1-(5-phospho-D-ribosyl)acetamidine + L-glutamate + H+ + phosphate | cytosol | 6.3.5.3 | 1227814.3.2526_5_6.peg or 1227814.3.2526_5_6.peg | -
PRAIS: phosphoribosylaminoimidazole synthase | ATP + 2-(Formamido)-N1-(5-phospho-D-ribosyl)acetamidine → ADP + 5-amino-1-(5-phospho-D-ribosyl)imidazole + 2 H+ + phosphate | cytosol | 6.3.3.1 | 1227814.3.2464_8.peg | -
AIRC4: Phosphoribosylaminoimidazole carboxylase | 5-amino-1-(5-phospho-D-ribosyl)imidazole + ATP + Bicarbonate → 5-amino-1-(5-phospho-D-ribosyl)imidazole-4-carboxylate + ADP + H+ + phosphate | cytosol | 4.1.1.21 | 1227814.3.495_9.peg | -
PRASCSi: phosphoribosylaminoimidazolesuccinocarboxamide synthase | 5-amino-1-(5-phospho-D-ribosyl)imidazole-4-carboxylate + L-aspartate + ATP → (S)-2-[5-Amino-1-(5-phospho-D-ribosyl)imidazole-4-carboxamido]succinate + ADP + H+ + phosphate | cytosol | 6.3.2.6 | 1227814.3.2439_10.peg | -
GART: GAR transformylase-T | ATP + Formate + N1-(5-Phospho-D-ribosyl)glycinamide → ADP + N2-Formyl-N1-(5-phospho-D-ribosyl)glycinamide + H+ + phosphate | cytosol | 2.1.2.- | C202_RS15260 | -
INSK: Insosine Kinase | ATP + Inosine → ADP + H+ + IMP | cytosol | 2.7.1.73 | C202_RS21755 | -

Genes: C202_RS18705, WP_000423729.1, 1227814.3.4014_12.peg, 1227814.3.495_9.peg, 1227814.3.1814_4.peg, 1227814.3.2465_3.peg, C202_RS15260, 1227814.3.2290.peg, C202_RS21755, 1227814.3.4013.peg, 1227814.3.2464_8.peg, 1227814.3.2439_10.peg, 1227814.3.2526_5_6.peg